iCR744 (SophiaSantos/DesignOptimizationMicrobialCommunities): Anaplerotic Reactions
Organism: an organism or community that the file does not name
5 reactions.
The model file names no subsystems; reactions are grouped by the subsystem or pathway that their identifiers have in BiGG, VMH, KEGG or MetaCyc, so a group may be only a fragment of its pathway.

reaction | equation | compartment | EC | gene rule | PMID
Phosphoenolpyruvate carboxylase | h2o + co2 + pep => h + oaa + pi | cytosol | 4.1.1.31 | - | -
Inorganic diphosphatase | ppi + h2o => h + 2 pi | cytosol | 3.6.1.1 | - | -
Isocitrate lyase | icit => glx + succ | cytosol | 4.1.3.1 | - | -
Malate synthase | h2o + accoa + glx => mal-L + h + coa | cytosol | 2.3.3.9 | - | -
Malic enzyme (NADP) | nadp + mal-L => pyr + nadph + co2 | cytosol | 1.1.1.40 | - | -